# De Novo Triacylglycerol Biosynthesis TG(21:0/21:0/15:0) (SMP0101081, PW102121)

Organism: Mus musculus
Category: Metabolic

## Summary
A triglyceride (TG, triacylglycerol, TAG, or triacylglyceride) is an ester derived from glycerol and three fatty acids. Triglycerides are the main constituents of body fat in humans and other animals, as well as vegetable fat. They are also present in the blood to enable the bidirectional transference of adipose fat and blood glucose from the liver, and are a major component of human skin oils (Wikipedia). De novo biosynthesis of triglycerides is also known as the phosphatidic acid pathway, and it is mainly associated with the liver and adipose tissue. All membrane-localized enzymes are coloured dark green in the image. First, dihydroxyacetone phosphate (or glycerone phosphate) from glycolysis is used by the cytosolic enzyme glycerol-3-phosphate dehydrogenase [NAD(+)] to synthesize sn-glycerol 3-phosphate. Second, the mitochondrial outer membrane enzyme glycerol-3-phosphate acyltransferase esterifies an acyl-group to the sn-1 position of sn-glycerol 3-phosphate to form 1-acyl-sn-glycerol 3-phosphate (lysophosphatidic acid or LPA). The next three steps are localized to the endoplasmic reticulum membrane. The enzyme 1-acyl-sn-glycerol-3-phosphate acyltransferase converts LPA into phosphatidic acid (1,2-diacyl-sn-glycerol 3-phosphate) by esterifying an acyl-group to the sn-2 position of the glycerol backbone. Next, magnesium-dependent phosphatidate phosphatase catalyzes the conversion of phosphatidic acid into diacylglycerol. Last, the enzyme diacylglycerol O-acyltransferase synthesizes triacylglycerol from diacylglycerol and a fatty acyl-CoA.

## Steps
1. NADH + Dihydroxyacetone phosphate + Hydrogen Ion => NAD + Glycerol 3-phosphate; catalysed by Glycerol-3-phosphate dehydrogenase [NAD(+)], cytoplasmic (Gpd1)
2. Heneicosanoyl-CoA + Glycerol 3-phosphate => Coenzyme A + LPA(21:0/0:0); catalysed by Glycerol-3-phosphate acyltransferase 1, mitochondrial (Gpam)
3. Transport: LPA(21:0/0:0) [Mitochondrial Outer Membrane] => LPA(21:0/0:0) [Endoplasmic Reticulum Membrane]
4. Heneicosanoyl-CoA + LPA(21:0/0:0) => Coenzyme A + PA(21:0/21:0); catalysed by 1-acyl-sn-glycerol-3-phosphate acyltransferase beta (Agpat2)
5. Water + PA(21:0/21:0) => Phosphate + DG(21:0/21:0/0:0); catalysed by Phosphatidate phosphatase LPIN1 (Lpin1)
6. Pentadecanoyl-CoA + DG(21:0/21:0/0:0) => Coenzyme A + TG(21:0/21:0/15:0); catalysed by Diacylglycerol O-acyltransferase 1 (Dgat1)

## Linked pathways
Glycolysis via Dihydroxyacetone phosphate

## Proteins
Diacylglycerol O-acyltransferase 1 (Dgat1, Q9Z2A7); Glycerol-3-phosphate acyltransferase 1, mitochondrial (Gpam, Q61586); Phosphatidate phosphatase LPIN1 (Lpin1, Q91ZP3); 1-acyl-sn-glycerol-3-phosphate acyltransferase beta (Agpat2, Q8K3K7); Glycerol-3-phosphate dehydrogenase [NAD(+)], cytoplasmic (Gpd1, P13707)

## Metabolites
Coenzyme A; DG(21:0/21:0/0:0); Dihydroxyacetone phosphate; Glycerol 3-phosphate; Heneicosanoyl-CoA; Hydrogen Ion; LPA(21:0/0:0); NAD; NADH; PA(21:0/21:0); Pentadecanoyl-CoA; Phosphate; TG(21:0/21:0/15:0); Water